# Nitrotoluene degradation - Hymenobacter sp. DG25B
KEGG pathway hyd00633
Organism: Hymenobacter sp. DG25B (Prokaryotes > Bacteria > Bacteroidota > Hymenobacter)
The steps and any description are KEGG's general ones. This genome's genes are matched to them by orthology.
Class: Metabolism > Xenobiotics biodegradation and metabolism

## Reactions
Trinitrotoluene => 4-Hydroxylamino-2,6-dinitrotoluene. Trinitrotoluene + 2 NADPH + 2 H+ <=> 4-Hydroxylamino-2,6-dinitrotoluene + 2 NADP+ + H2O (R08014, EC 1.-.-.-). Catalysed by N-ethylmaleimide reductase: PK28_04430.
Trinitrotoluene => 4-Hydroxylamino-2,6-dinitrotoluene. Trinitrotoluene + 2 NADH + 2 H+ <=> 4-Hydroxylamino-2,6-dinitrotoluene + 2 NAD+ + H2O (R08017, EC 1.-.-.-). Catalysed by N-ethylmaleimide reductase: PK28_04430.
Trinitrotoluene => 2-Hydroxylamino-4,6-dinitrotoluene. Trinitrotoluene + 2 NADH + 2 H+ <=> 2-Hydroxylamino-4,6-dinitrotoluene + 2 NAD+ + H2O (R08042, EC 1.-.-.-). Catalysed by N-ethylmaleimide reductase: PK28_04430.
